SRR9220806.asm1 (Gibbons-Lab/2021_microbiome_course_data): Amino acids and related molecules
Organism: an organism or community that the file does not name
14 reactions and 10 genes.
The model file names no subsystems; reactions are grouped by the subsystem or pathway that their identifiers have in BiGG, VMH, KEGG or MetaCyc, so a group may be only a fragment of its pathway.

1. Acetylornithine deacetylase (ACODA_1), EC 3.5.1.14, 3.5.1.16
   N2-Acetyl-L-ornithine + H2O => Acetate + L Ornithine  (cytosol)
   Genes: k141_14_65

2. Ornithine carbamoyltransferase (OCBT_1), EC 2.1.3.3
   Carbamoyl phosphate + L Ornithine <=> L-Citrulline + H+ + Phosphate  (cytosol)
   Genes: k141_18_79

3. Ornithine transacetylase (ORNTAC_1), EC 2.3.1.35
   N2-Acetyl-L-ornithine + L-Glutamate <=> N-Acetyl-L-glutamate + L Ornithine  (cytosol)
   Genes: k141_18_76

4. Ornithine transaminase (ORNTA_1), EC 2.6.1.13
   2-Oxoglutarate + L Ornithine => L-Glutamate 5-semialdehyde + L-Glutamate  (cytosol)
   Genes: k141_13_70

5. Dihydroxy acid dehydratase  2 3 dihydroxy 3 methylpentanoate (DHAD3)
   (R)-2,3-Dihydroxy-3-methylpentanoate => R 2 Oxo 3 methylpentanoate + H2O  (cytosol)
   Genes: k141_18_519

6. Isoleucine dehydrogenase (ILEDHr), EC 1.4.1.20, 1.4.1.9
   H2O + L-Isoleucine + NAD+ <=> R 2 Oxo 3 methylpentanoate + H+ + NADH + Ammonium  (cytosol)

7. Imidazole glycerol 3 phosphate synthase (IG3PS_1), EC 2.4.2.-, 4.1.3.-
   L-Glutamine + 5-[(5-phospho-1-deoxyribulos-1-ylamino)methylideneamino]-1-(5-phosphoribosyl)imidazole-4-carboxamide => 5-Amino-1-(5-Phospho-D-ribosyl)imidazole-4-carboxamide + D-erythro-1-(Imidazol-4-yl)glycerol 3-phosphate + L-Glutamate + H+  (cytosol)
   Genes: k141_18_129 or (k141_16_111 and k141_18_129)

8. Imidazoleglycerol phosphate dehydratase (IGPDH_1), EC 4.2.1.19
   D-erythro-1-(Imidazol-4-yl)glycerol 3-phosphate => H2O + 3-(Imidazol-4-yl)-2-oxopropyl phosphate  (cytosol)
   Genes: k141_16_113

9. L methionine R oxide reductase  trdrd (METSR_R1)
   L methionine R oxide + Reduced thioredoxin => H2O + L-Methionine + Oxidized thioredoxin  (cytosol)

10. L methionine S oxide reductase  trdrd (METSR_S1), EC 1.8.4.13, 1.8.4.14
   L Methionine S oxide + Reduced thioredoxin => H2O + L-Methionine + Oxidized thioredoxin  (cytosol)

11. Phosphoribosyl AMP cyclohydrolase (PRAMPC_1), EC 3.5.4.19
   H2O + 1-(5-Phosphoribosyl)-AMP => 1-(5-Phosphoribosyl)-5-[(5-phosphoribosylamino)methylideneamino]imidazole-4-carboxamide  (cytosol)
   Genes: k141_18_130

12. Sulfinoalanine decarboxylase (SALADC2), EC 4.1.1.15, 4.1.1.29
   L-Cysteate + H+ => CO2 + Taurine  (cytosol)

13. O succinylhomoserine lyase  methanethiol (SHSL3), EC 4.2.99.9
   Methanethiol + O-Succinyl-L-homoserine => H+ + L-Methionine + Succinate  (cytosol)
   Genes: k141_18_361

14. Tryptophanase  L cysteine (TRPAS1), EC 4.4.1.1, 4.4.1.28, 4.4.1.8
   L-Cysteine + H2O => Hydrogen sulfide + Ammonium + Pyruvate  (cytosol)
   Genes: k141_18_361

Genes: k141_14_65, k141_18_519, k141_18_129, k141_16_111, k141_16_113, k141_18_79, k141_18_76, k141_13_70, k141_18_130, k141_18_361